Ectocarpus_Saccharina_orthofinder (natJimenez/eukaryo_methods): docosahexaenoate biosynthesis III (6-desaturase, mammals)
Organism: an organism or community that the file does not name
8 reactions and 17 genes.

1. 3-oxoacyl-[acyl-carrier-protein] reductase (RXN-13443)
   3-oxo-docosapentaenoyl-CoA + NAD(P)H + H+ → NAD(P)+ + (5Z,8Z,11Z,14Z,17Z)-3R-hydroxy-docosapentaenoyl-CoA  (cytosol)
   Genes: CBJ30207.1

2. RXN-13444
   (5Z,8Z,11Z,14Z,17Z)-3R-hydroxy-docosapentaenoyl-CoA → H2O + (2E,7Z,10Z,13Z,16Z,19Z)-docosahexaenoyl-CoA  (cytosol)
   Genes: (CBJ30081.1) or (CBJ26346.1)

3. RXN-16129
   3-oxo-tetracosapentaenoyl-CoA + NADPH + H+ → (3R)-hydroxy-tetracosapentaenoyl-CoA + NADP+  (cytosol)
   Genes: CBJ30207.1

4. RXN-16130
   (3R)-hydroxy-tetracosapentaenoyl-CoA → (2Z,9Z,12Z,15Z,18Z,21Z)-tetracosahexaenoyl-CoA + H2O  (cytosol)
   Genes: (CBJ30081.1) or (CBJ26346.1)

5. RXN-16132
   (9Z,12Z,15Z,18Z,21Z)-tetracosapentaenoyl-CoA + oxygen + 2 a ferrocytochrome b5 + 2 H+ → (6Z,9Z,12Z,15Z,18Z,21Z)-tetracosahexaenoyl-CoA + 2 a ferricytochrome b5 + 2 H2O  (cytosol)
   Genes: CBN74970.1

6. (6Z,9Z,12Z,15Z,18Z,21Z)-tetracosahexaenoyl-CoA oxidase (RXN-16134)
   (6Z,9Z,12Z,15Z,18Z,21Z)-tetracosahexaenoyl-CoA + oxygen → (2E,6Z,9Z,12Z,15Z,18Z,21Z)-tetracosaheptaenoyl-CoA + hydrogen peroxide  (cytosol)
   Genes: (CBJ32605.1) or (CBN76282.1) or (CBN78251.1) or (CBJ32603.1)

7. enoyl-CoA hydratase (RXN-16135)
   H2O + (2E,6Z,9Z,12Z,15Z,18Z,21Z)-tetracosaheptaenoyl-CoA → (3S)-hydroxy-(6Z,9Z,12Z,15Z,18Z,21Z)-tetracosahexaenoyl-CoA  (cytosol)
   Genes: (CBJ30498.1) or (CBJ32128.1) or (CBJ27233.1) or (CBN74616.1) or (CBJ25979.1)

8. acetyl-CoA C-acyltransferase (RXN-16137)
   CoA + 3-oxo-(6Z,9Z,12Z,15Z,18Z,21Z)-tetracosahexaenoyl-CoA → acetyl-CoA + docosahexaenoyl-CoA  (cytosol)
   Genes: (CBJ28102.1) or (CBJ49265.1) or (CBJ26972.1) or (CBN74299.1)

Genes: CBJ30207.1, CBJ30081.1, CBJ26346.1, CBN74970.1, CBJ32605.1, CBN76282.1, CBN78251.1, CBJ32603.1, CBJ30498.1, CBJ32128.1, CBJ27233.1, CBN74616.1, CBJ25979.1, CBJ28102.1, CBJ49265.1, CBJ26972.1, CBN74299.1